One subsystem of Path2Models BMID000000141344, a genome-scale metabolic model of Thermobaculum terrenum (strain ATCC BAA-798 / YNP1): 6 reactions and 7 genes.
The model assigns no subsystems; reactions are grouped by the KEGG pathway of their KEGG reaction, so a group may be only a fragment of its pathway. Arrows are two-way because the pipeline did not curate directions.

- CoA + acetoacetyl-CoA(4-) ⇌ 2 acetyl-CoA(4-) in the intracellular. Acetyl-CoA:acetyl-CoA C-acetyltransferase (EC 2.3.1.16, 2.3.1.9), encoded by Tter_0363.
- 2 H(+) + 2-oxoadipate(2-) + Enzyme N6-(lipoyl)lysine ⇌ CO(2) + [Dihydrolipoyllysine-residue succinyltransferase] S-glutaryldihydrolipoyllysine in the intracellular. 2-Oxoadipate:lipoamde 2-oxidoreductase(decarboxylating and acceptor-succinylating) (EC 1.2.4.2), encoded by Tter_0333.
- dihydrolipoylprotein + glutaryl-CoA(5-) ⇌ CoA + [Dihydrolipoyllysine-residue succinyltransferase] S-glutaryldihydrolipoyllysine in the intracellular. Glutaryl-CoA:dihydrolipoamide S-succinyltransferase (EC 2.3.1.61), encoded by Tter_0332.
- H2O + crotonoyl-CoA(4-) ⇌ (S)-3-hydroxybutanoyl-CoA(4-) in the intracellular. (S)-3-Hydroxybutanoyl-CoA hydro-lyase (EC 4.2.1.-, 4.2.1.116, 4.2.1.17, 4.2.1.55), encoded by MetaCyc_GHMJ_5_MONOMER.
- H(+) + NADH(2-) + acetoacetyl-CoA(4-) ⇌ (S)-3-hydroxybutanoyl-CoA(4-) + NAD(+) in the intracellular. (S)-3-Hydroxybutanoyl-CoA:NAD+ oxidoreductase (EC 1.1.1.157, 1.1.1.211, 1.1.1.35), encoded by Tter_1671.
- H2O + NAD(+) + 4-trimethylammoniobutanal ⇌ 2 H(+) + NADH(2-) + 4-(trimethylammonio)butanoate in the intracellular. 4-Trimethylammoniobutanal:NAD+ 1-oxidoreductase (EC 1.2.1.3, 1.2.1.47), encoded by Tter_0212 or Tter_0560.

Subsystem: Lysine degradation